1-acyl-sn-glycerol-3-phosphate acyltransferase alpha (gene AGPAT1, UniProt Q99943, HMDBP01581, locus 6p21.3); also called 1-AGP acyltransferase 1, 1-AGPAT 1, 1-acylglycerol-3-phosphate O-acyltransferase 1, LPAAT-alpha, Lysophosphatidic acid acyltransferase alpha, Protein G15 (part 48 of 96)

Organism: Homo sapiens

Pathways:
De Novo Triacylglycerol Biosynthesis TG(20:0/i-22:0/17:0) (SMP34366); De Novo Triacylglycerol Biosynthesis TG(20:0/i-22:0/18:0) (SMP34367); De Novo Triacylglycerol Biosynthesis TG(20:0/i-22:0/19:0) (SMP34368); De Novo Triacylglycerol Biosynthesis TG(20:0/i-22:0/21:0) (SMP34369); De Novo Triacylglycerol Biosynthesis TG(20:0/i-22:0/22:0) (SMP34370); De Novo Triacylglycerol Biosynthesis TG(20:0/i-22:0/8:0) (SMP34371); De Novo Triacylglycerol Biosynthesis TG(20:0/i-22:0/a-13:0) (SMP34372); De Novo Triacylglycerol Biosynthesis TG(20:0/i-22:0/a-15:0) (SMP34373); De Novo Triacylglycerol Biosynthesis TG(20:0/i-22:0/a-17:0) (SMP34374); De Novo Triacylglycerol Biosynthesis TG(20:0/i-22:0/a-21:0) (SMP34375); De Novo Triacylglycerol Biosynthesis TG(20:0/i-22:0/a-25:0) (SMP34376); De Novo Triacylglycerol Biosynthesis TG(20:0/i-22:0/i-12:0) (SMP34377); De Novo Triacylglycerol Biosynthesis TG(20:0/i-22:0/i-13:0) (SMP34378); De Novo Triacylglycerol Biosynthesis TG(20:0/i-22:0/i-14:0) (SMP34379); De Novo Triacylglycerol Biosynthesis TG(20:0/i-22:0/i-15:0) (SMP34380); De Novo Triacylglycerol Biosynthesis TG(20:0/i-22:0/i-16:0) (SMP34381); De Novo Triacylglycerol Biosynthesis TG(20:0/i-22:0/i-17:0) (SMP34382); De Novo Triacylglycerol Biosynthesis TG(20:0/i-22:0/i-18:0) (SMP34383); De Novo Triacylglycerol Biosynthesis TG(20:0/i-22:0/i-19:0) (SMP34384); De Novo Triacylglycerol Biosynthesis TG(20:0/i-22:0/i-20:0) (SMP34385); De Novo Triacylglycerol Biosynthesis TG(20:0/i-22:0/i-21:0) (SMP34386); De Novo Triacylglycerol Biosynthesis TG(20:0/i-22:0/i-22:0) (SMP34387); De Novo Triacylglycerol Biosynthesis TG(20:0/i-22:0/i-24:0) (SMP34388); De Novo Triacylglycerol Biosynthesis TG(20:0/i-24:0/10:0) (SMP34389); De Novo Triacylglycerol Biosynthesis TG(20:0/i-24:0/12:0) (SMP34390); De Novo Triacylglycerol Biosynthesis TG(20:0/i-24:0/13:0) (SMP34391); De Novo Triacylglycerol Biosynthesis TG(20:0/i-24:0/14:0) (SMP34392); De Novo Triacylglycerol Biosynthesis TG(20:0/i-24:0/15:0) (SMP34393); De Novo Triacylglycerol Biosynthesis TG(20:0/i-24:0/16:0) (SMP34394); De Novo Triacylglycerol Biosynthesis TG(20:0/i-24:0/17:0) (SMP34395); De Novo Triacylglycerol Biosynthesis TG(20:0/i-24:0/18:0) (SMP34396); De Novo Triacylglycerol Biosynthesis TG(20:0/i-24:0/19:0) (SMP34397); De Novo Triacylglycerol Biosynthesis TG(20:0/i-24:0/21:0) (SMP34398); De Novo Triacylglycerol Biosynthesis TG(20:0/i-24:0/22:0) (SMP34399); De Novo Triacylglycerol Biosynthesis TG(20:0/i-24:0/8:0) (SMP34400); De Novo Triacylglycerol Biosynthesis TG(20:0/i-24:0/a-13:0) (SMP34401); De Novo Triacylglycerol Biosynthesis TG(20:0/i-24:0/a-15:0) (SMP34402); De Novo Triacylglycerol Biosynthesis TG(20:0/i-24:0/a-17:0) (SMP34403); De Novo Triacylglycerol Biosynthesis TG(20:0/i-24:0/a-21:0) (SMP34404); De Novo Triacylglycerol Biosynthesis TG(20:0/i-24:0/a-25:0) (SMP34405); De Novo Triacylglycerol Biosynthesis TG(20:0/i-24:0/i-12:0) (SMP34406); De Novo Triacylglycerol Biosynthesis TG(20:0/i-24:0/i-13:0) (SMP34407); De Novo Triacylglycerol Biosynthesis TG(20:0/i-24:0/i-14:0) (SMP34408); De Novo Triacylglycerol Biosynthesis TG(20:0/i-24:0/i-15:0) (SMP34409); De Novo Triacylglycerol Biosynthesis TG(20:0/i-24:0/i-16:0) (SMP34410); De Novo Triacylglycerol Biosynthesis TG(20:0/i-24:0/i-17:0) (SMP34411); De Novo Triacylglycerol Biosynthesis TG(20:0/i-24:0/i-18:0) (SMP34412); De Novo Triacylglycerol Biosynthesis TG(20:0/i-24:0/i-19:0) (SMP34413); De Novo Triacylglycerol Biosynthesis TG(20:0/i-24:0/i-20:0) (SMP34414); De Novo Triacylglycerol Biosynthesis TG(20:0/i-24:0/i-21:0) (SMP34415); De Novo Triacylglycerol Biosynthesis TG(20:0/i-24:0/i-22:0) (SMP34416); De Novo Triacylglycerol Biosynthesis TG(20:0/i-24:0/i-24:0) (SMP34417); De Novo Triacylglycerol Biosynthesis TG(20:1(11Z)/14:0/18:2(9Z,12Z)) (SMP22570); De Novo Triacylglycerol Biosynthesis TG(20:1(11Z)/14:0/18:3(6Z,9Z,12Z)) (SMP22571); De Novo Triacylglycerol Biosynthesis TG(20:1(11Z)/14:0/18:3(9Z,12Z,15Z)) (SMP22576); De Novo Triacylglycerol Biosynthesis TG(20:1(11Z)/14:0/18:4(6Z,9Z,12Z,15Z)) (SMP22577); De Novo Triacylglycerol Biosynthesis TG(20:1(11Z)/14:0/20:1(11Z)) (SMP22566); De Novo Triacylglycerol Biosynthesis TG(20:1(11Z)/14:0/20:2(11Z,14Z)) (SMP34418); De Novo Triacylglycerol Biosynthesis TG(20:1(11Z)/14:0/20:3(5Z,8Z,11Z)) (SMP22567); De Novo Triacylglycerol Biosynthesis TG(20:1(11Z)/14:0/20:3(8Z,11Z,14Z)) (SMP34419); De Novo Triacylglycerol Biosynthesis TG(20:1(11Z)/14:0/20:4(5Z,8Z,11Z,14Z)) (SMP22572); De Novo Triacylglycerol Biosynthesis TG(20:1(11Z)/14:0/20:4(8Z,11Z,14Z,17Z)) (SMP22578); De Novo Triacylglycerol Biosynthesis TG(20:1(11Z)/14:0/20:5(5Z,8Z,11Z,14Z,17Z)) (SMP22579); De Novo Triacylglycerol Biosynthesis TG(20:1(11Z)/14:0/22:1(13Z)) (SMP22568); De Novo Triacylglycerol Biosynthesis TG(20:1(11Z)/14:0/22:2(13Z,16Z)) (SMP22573); De Novo Triacylglycerol Biosynthesis TG(20:1(11Z)/14:0/22:4(7Z,10Z,13Z,16Z)) (SMP22574); De Novo Triacylglycerol Biosynthesis TG(20:1(11Z)/14:0/22:5(4Z,7Z,10Z,13Z,16Z)) (SMP22575); De Novo Triacylglycerol Biosynthesis TG(20:1(11Z)/14:0/22:5(7Z,10Z,13Z,16Z,19Z)) (SMP22580); De Novo Triacylglycerol Biosynthesis TG(20:1(11Z)/14:0/22:6(4Z,7Z,10Z,13Z,16Z,19Z)) (SMP22581); De Novo Triacylglycerol Biosynthesis TG(20:1(11Z)/14:0/24:1(15Z)) (SMP22569); De Novo Triacylglycerol Biosynthesis TG(20:1(11Z)/14:1(9Z)/18:2(9Z,12Z)) (SMP22681); De Novo Triacylglycerol Biosynthesis TG(20:1(11Z)/14:1(9Z)/18:3(6Z,9Z,12Z)) (SMP22682); De Novo Triacylglycerol Biosynthesis TG(20:1(11Z)/14:1(9Z)/18:3(9Z,12Z,15Z)) (SMP22687); De Novo Triacylglycerol Biosynthesis TG(20:1(11Z)/14:1(9Z)/18:4(6Z,9Z,12Z,15Z)) (SMP22688); De Novo Triacylglycerol Biosynthesis TG(20:1(11Z)/14:1(9Z)/20:1(11Z)) (SMP22677); De Novo Triacylglycerol Biosynthesis TG(20:1(11Z)/14:1(9Z)/20:2(11Z,14Z)) (SMP34420); De Novo Triacylglycerol Biosynthesis TG(20:1(11Z)/14:1(9Z)/20:3(5Z,8Z,11Z)) (SMP22678); De Novo Triacylglycerol Biosynthesis TG(20:1(11Z)/14:1(9Z)/20:3(8Z,11Z,14Z)) (SMP34421); De Novo Triacylglycerol Biosynthesis TG(20:1(11Z)/14:1(9Z)/20:4(5Z,8Z,11Z,14Z)) (SMP22683); De Novo Triacylglycerol Biosynthesis TG(20:1(11Z)/14:1(9Z)/20:4(8Z,11Z,14Z,17Z)) (SMP22689); De Novo Triacylglycerol Biosynthesis TG(20:1(11Z)/14:1(9Z)/20:5(5Z,8Z,11Z,14Z,17Z)) (SMP22690); De Novo Triacylglycerol Biosynthesis TG(20:1(11Z)/14:1(9Z)/22:1(13Z)) (SMP22679); De Novo Triacylglycerol Biosynthesis TG(20:1(11Z)/14:1(9Z)/22:2(13Z,16Z)) (SMP22684); De Novo Triacylglycerol Biosynthesis TG(20:1(11Z)/14:1(9Z)/22:4(7Z,10Z,13Z,16Z)) (SMP22685); De Novo Triacylglycerol Biosynthesis TG(20:1(11Z)/14:1(9Z)/22:5(4Z,7Z,10Z,13Z,16Z)) (SMP22686); De Novo Triacylglycerol Biosynthesis TG(20:1(11Z)/14:1(9Z)/22:5(7Z,10Z,13Z,16Z,19Z)) (SMP22691); De Novo Triacylglycerol Biosynthesis TG(20:1(11Z)/14:1(9Z)/22:6(4Z,7Z,10Z,13Z,16Z,19Z)) (SMP22692); De Novo Triacylglycerol Biosynthesis TG(20:1(11Z)/14:1(9Z)/24:1(15Z)) (SMP22680); De Novo Triacylglycerol Biosynthesis TG(20:1(11Z)/15:0/18:2(9Z,12Z)) (SMP22586); De Novo Triacylglycerol Biosynthesis TG(20:1(11Z)/15:0/18:3(6Z,9Z,12Z)) (SMP22587); De Novo Triacylglycerol Biosynthesis TG(20:1(11Z)/15:0/18:3(9Z,12Z,15Z)) (SMP22592); De Novo Triacylglycerol Biosynthesis TG(20:1(11Z)/15:0/18:4(6Z,9Z,12Z,15Z)) (SMP22593); De Novo Triacylglycerol Biosynthesis TG(20:1(11Z)/15:0/20:1(11Z)) (SMP22582); De Novo Triacylglycerol Biosynthesis TG(20:1(11Z)/15:0/20:2(11Z,14Z)) (SMP34422); De Novo Triacylglycerol Biosynthesis TG(20:1(11Z)/15:0/20:3(5Z,8Z,11Z)) (SMP22583); De Novo Triacylglycerol Biosynthesis TG(20:1(11Z)/15:0/20:3(8Z,11Z,14Z)) (SMP34423); De Novo Triacylglycerol Biosynthesis TG(20:1(11Z)/15:0/20:4(5Z,8Z,11Z,14Z)) (SMP22588); De Novo Triacylglycerol Biosynthesis TG(20:1(11Z)/15:0/20:4(8Z,11Z,14Z,17Z)) (SMP22594); De Novo Triacylglycerol Biosynthesis TG(20:1(11Z)/15:0/20:5(5Z,8Z,11Z,14Z,17Z)) (SMP22595); De Novo Triacylglycerol Biosynthesis TG(20:1(11Z)/15:0/22:1(13Z)) (SMP22584); De Novo Triacylglycerol Biosynthesis TG(20:1(11Z)/15:0/22:2(13Z,16Z)) (SMP22589); De Novo Triacylglycerol Biosynthesis TG(20:1(11Z)/15:0/22:4(7Z,10Z,13Z,16Z)) (SMP22590); De Novo Triacylglycerol Biosynthesis TG(20:1(11Z)/15:0/22:5(4Z,7Z,10Z,13Z,16Z)) (SMP22591); De Novo Triacylglycerol Biosynthesis TG(20:1(11Z)/15:0/22:5(7Z,10Z,13Z,16Z,19Z)) (SMP22596); De Novo Triacylglycerol Biosynthesis TG(20:1(11Z)/15:0/22:6(4Z,7Z,10Z,13Z,16Z,19Z)) (SMP22597); De Novo Triacylglycerol Biosynthesis TG(20:1(11Z)/15:0/24:1(15Z)) (SMP22585); De Novo Triacylglycerol Biosynthesis TG(20:1(11Z)/16:0/18:2(9Z,12Z)) (SMP22602); De Novo Triacylglycerol Biosynthesis TG(20:1(11Z)/16:0/18:3(6Z,9Z,12Z)) (SMP22603); De Novo Triacylglycerol Biosynthesis TG(20:1(11Z)/16:0/18:3(9Z,12Z,15Z)) (SMP22608); De Novo Triacylglycerol Biosynthesis TG(20:1(11Z)/16:0/18:4(6Z,9Z,12Z,15Z)) (SMP22609); De Novo Triacylglycerol Biosynthesis TG(20:1(11Z)/16:0/20:1(11Z)) (SMP22598); De Novo Triacylglycerol Biosynthesis TG(20:1(11Z)/16:0/20:2(11Z,14Z)) (SMP34424); De Novo Triacylglycerol Biosynthesis TG(20:1(11Z)/16:0/20:3(5Z,8Z,11Z)) (SMP22599); De Novo Triacylglycerol Biosynthesis TG(20:1(11Z)/16:0/20:3(8Z,11Z,14Z)) (SMP34425); De Novo Triacylglycerol Biosynthesis TG(20:1(11Z)/16:0/20:4(5Z,8Z,11Z,14Z)) (SMP22604); De Novo Triacylglycerol Biosynthesis TG(20:1(11Z)/16:0/20:4(8Z,11Z,14Z,17Z)) (SMP22610); De Novo Triacylglycerol Biosynthesis TG(20:1(11Z)/16:0/20:5(5Z,8Z,11Z,14Z,17Z)) (SMP22611); De Novo Triacylglycerol Biosynthesis TG(20:1(11Z)/16:0/22:1(13Z)) (SMP22600); De Novo Triacylglycerol Biosynthesis TG(20:1(11Z)/16:0/22:2(13Z,16Z)) (SMP22605); De Novo Triacylglycerol Biosynthesis TG(20:1(11Z)/16:0/22:4(7Z,10Z,13Z,16Z)) (SMP22606); De Novo Triacylglycerol Biosynthesis TG(20:1(11Z)/16:0/22:5(4Z,7Z,10Z,13Z,16Z)) (SMP22607); De Novo Triacylglycerol Biosynthesis TG(20:1(11Z)/16:0/22:5(7Z,10Z,13Z,16Z,19Z)) (SMP22612); De Novo Triacylglycerol Biosynthesis TG(20:1(11Z)/16:0/22:6(4Z,7Z,10Z,13Z,16Z,19Z)) (SMP22613); De Novo Triacylglycerol Biosynthesis TG(20:1(11Z)/16:0/24:1(15Z)) (SMP22601); De Novo Triacylglycerol Biosynthesis TG(20:1(11Z)/16:1(9Z)/18:2(9Z,12Z)) (SMP22697); De Novo Triacylglycerol Biosynthesis TG(20:1(11Z)/16:1(9Z)/18:3(6Z,9Z,12Z)) (SMP22698); De Novo Triacylglycerol Biosynthesis TG(20:1(11Z)/16:1(9Z)/18:3(9Z,12Z,15Z)) (SMP22703); De Novo Triacylglycerol Biosynthesis TG(20:1(11Z)/16:1(9Z)/18:4(6Z,9Z,12Z,15Z)) (SMP22704); De Novo Triacylglycerol Biosynthesis TG(20:1(11Z)/16:1(9Z)/20:1(11Z)) (SMP22693); De Novo Triacylglycerol Biosynthesis TG(20:1(11Z)/16:1(9Z)/20:2(11Z,14Z)) (SMP34426); De Novo Triacylglycerol Biosynthesis TG(20:1(11Z)/16:1(9Z)/20:3(5Z,8Z,11Z)) (SMP22694); De Novo Triacylglycerol Biosynthesis TG(20:1(11Z)/16:1(9Z)/20:3(8Z,11Z,14Z)) (SMP34427); De Novo Triacylglycerol Biosynthesis TG(20:1(11Z)/16:1(9Z)/20:4(5Z,8Z,11Z,14Z)) (SMP22699); De Novo Triacylglycerol Biosynthesis TG(20:1(11Z)/16:1(9Z)/20:4(8Z,11Z,14Z,17Z)) (SMP22705); De Novo Triacylglycerol Biosynthesis TG(20:1(11Z)/16:1(9Z)/20:5(5Z,8Z,11Z,14Z,17Z)) (SMP22706); De Novo Triacylglycerol Biosynthesis TG(20:1(11Z)/16:1(9Z)/22:1(13Z)) (SMP22695); De Novo Triacylglycerol Biosynthesis TG(20:1(11Z)/16:1(9Z)/22:2(13Z,16Z)) (SMP22700); De Novo Triacylglycerol Biosynthesis TG(20:1(11Z)/16:1(9Z)/22:4(7Z,10Z,13Z,16Z)) (SMP22701); De Novo Triacylglycerol Biosynthesis TG(20:1(11Z)/16:1(9Z)/22:5(4Z,7Z,10Z,13Z,16Z)) (SMP22702); De Novo Triacylglycerol Biosynthesis TG(20:1(11Z)/16:1(9Z)/22:5(7Z,10Z,13Z,16Z,19Z)) (SMP22707); De Novo Triacylglycerol Biosynthesis TG(20:1(11Z)/16:1(9Z)/22:6(4Z,7Z,10Z,13Z,16Z,19Z)) (SMP22708); De Novo Triacylglycerol Biosynthesis TG(20:1(11Z)/16:1(9Z)/24:1(15Z)) (SMP22696); De Novo Triacylglycerol Biosynthesis TG(20:1(11Z)/18:0/18:2(9Z,12Z)) (SMP22618); De Novo Triacylglycerol Biosynthesis TG(20:1(11Z)/18:0/18:3(6Z,9Z,12Z)) (SMP22619); De Novo Triacylglycerol Biosynthesis TG(20:1(11Z)/18:0/18:3(9Z,12Z,15Z)) (SMP22624); De Novo Triacylglycerol Biosynthesis TG(20:1(11Z)/18:0/18:4(6Z,9Z,12Z,15Z)) (SMP22625); De Novo Triacylglycerol Biosynthesis TG(20:1(11Z)/18:0/20:1(11Z)) (SMP22614); De Novo Triacylglycerol Biosynthesis TG(20:1(11Z)/18:0/20:2(11Z,14Z)) (SMP34428); De Novo Triacylglycerol Biosynthesis TG(20:1(11Z)/18:0/20:3(5Z,8Z,11Z)) (SMP22615); De Novo Triacylglycerol Biosynthesis TG(20:1(11Z)/18:0/20:3(8Z,11Z,14Z)) (SMP34429); De Novo Triacylglycerol Biosynthesis TG(20:1(11Z)/18:0/20:4(5Z,8Z,11Z,14Z)) (SMP22620); De Novo Triacylglycerol Biosynthesis TG(20:1(11Z)/18:0/20:4(8Z,11Z,14Z,17Z)) (SMP22626); De Novo Triacylglycerol Biosynthesis TG(20:1(11Z)/18:0/20:5(5Z,8Z,11Z,14Z,17Z)) (SMP22627); De Novo Triacylglycerol Biosynthesis TG(20:1(11Z)/18:0/22:1(13Z)) (SMP22616); De Novo Triacylglycerol Biosynthesis TG(20:1(11Z)/18:0/22:2(13Z,16Z)) (SMP22621); De Novo Triacylglycerol Biosynthesis TG(20:1(11Z)/18:0/22:4(7Z,10Z,13Z,16Z)) (SMP22622); De Novo Triacylglycerol Biosynthesis TG(20:1(11Z)/18:0/22:5(4Z,7Z,10Z,13Z,16Z)) (SMP22623); De Novo Triacylglycerol Biosynthesis TG(20:1(11Z)/18:0/22:5(7Z,10Z,13Z,16Z,19Z)) (SMP22628); De Novo Triacylglycerol Biosynthesis TG(20:1(11Z)/18:0/22:6(4Z,7Z,10Z,13Z,16Z,19Z)) (SMP22629); De Novo Triacylglycerol Biosynthesis TG(20:1(11Z)/18:0/24:1(15Z)) (SMP22617); De Novo Triacylglycerol Biosynthesis TG(20:1(11Z)/18:1(11Z)/18:2(9Z,12Z)) (SMP22713); De Novo Triacylglycerol Biosynthesis TG(20:1(11Z)/18:1(11Z)/18:3(6Z,9Z,12Z)) (SMP22714); De Novo Triacylglycerol Biosynthesis TG(20:1(11Z)/18:1(11Z)/18:3(9Z,12Z,15Z)) (SMP22719); De Novo Triacylglycerol Biosynthesis TG(20:1(11Z)/18:1(11Z)/18:4(6Z,9Z,12Z,15Z)) (SMP22720); De Novo Triacylglycerol Biosynthesis TG(20:1(11Z)/18:1(11Z)/20:1(11Z)) (SMP22709); De Novo Triacylglycerol Biosynthesis TG(20:1(11Z)/18:1(11Z)/20:2(11Z,14Z)) (SMP34430); De Novo Triacylglycerol Biosynthesis TG(20:1(11Z)/18:1(11Z)/20:3(5Z,8Z,11Z)) (SMP22710); De Novo Triacylglycerol Biosynthesis TG(20:1(11Z)/18:1(11Z)/20:3(8Z,11Z,14Z)) (SMP34431); De Novo Triacylglycerol Biosynthesis TG(20:1(11Z)/18:1(11Z)/20:4(5Z,8Z,11Z,14Z)) (SMP22715); De Novo Triacylglycerol Biosynthesis TG(20:1(11Z)/18:1(11Z)/20:4(8Z,11Z,14Z,17Z)) (SMP22721); De Novo Triacylglycerol Biosynthesis TG(20:1(11Z)/18:1(11Z)/20:5(5Z,8Z,11Z,14Z,17Z)) (SMP22722); De Novo Triacylglycerol Biosynthesis TG(20:1(11Z)/18:1(11Z)/22:1(13Z)) (SMP22711); De Novo Triacylglycerol Biosynthesis TG(20:1(11Z)/18:1(11Z)/22:2(13Z,16Z)) (SMP22716); De Novo Triacylglycerol Biosynthesis TG(20:1(11Z)/18:1(11Z)/22:4(7Z,10Z,13Z,16Z)) (SMP22717); De Novo Triacylglycerol Biosynthesis TG(20:1(11Z)/18:1(11Z)/22:5(4Z,7Z,10Z,13Z,16Z)) (SMP22718); De Novo Triacylglycerol Biosynthesis TG(20:1(11Z)/18:1(11Z)/22:5(7Z,10Z,13Z,16Z,19Z)) (SMP22723); De Novo Triacylglycerol Biosynthesis TG(20:1(11Z)/18:1(11Z)/22:6(4Z,7Z,10Z,13Z,16Z,19Z)) (SMP22724); De Novo Triacylglycerol Biosynthesis TG(20:1(11Z)/18:1(11Z)/24:1(15Z)) (SMP22712); De Novo Triacylglycerol Biosynthesis TG(20:1(11Z)/18:1(9Z)/18:2(9Z,12Z)) (SMP22729); De Novo Triacylglycerol Biosynthesis TG(20:1(11Z)/18:1(9Z)/18:3(6Z,9Z,12Z)) (SMP22730); De Novo Triacylglycerol Biosynthesis TG(20:1(11Z)/18:1(9Z)/18:3(9Z,12Z,15Z)) (SMP22735); De Novo Triacylglycerol Biosynthesis TG(20:1(11Z)/18:1(9Z)/18:4(6Z,9Z,12Z,15Z)) (SMP22736); De Novo Triacylglycerol Biosynthesis TG(20:1(11Z)/18:1(9Z)/20:1(11Z)) (SMP22725); De Novo Triacylglycerol Biosynthesis TG(20:1(11Z)/18:1(9Z)/20:2(11Z,14Z)) (SMP34432); De Novo Triacylglycerol Biosynthesis TG(20:1(11Z)/18:1(9Z)/20:3(5Z,8Z,11Z)) (SMP22726); De Novo Triacylglycerol Biosynthesis TG(20:1(11Z)/18:1(9Z)/20:3(8Z,11Z,14Z)) (SMP34433); De Novo Triacylglycerol Biosynthesis TG(20:1(11Z)/18:1(9Z)/20:4(5Z,8Z,11Z,14Z)) (SMP22731); De Novo Triacylglycerol Biosynthesis TG(20:1(11Z)/18:1(9Z)/20:4(8Z,11Z,14Z,17Z)) (SMP22737); De Novo Triacylglycerol Biosynthesis TG(20:1(11Z)/18:1(9Z)/20:5(5Z,8Z,11Z,14Z,17Z)) (SMP22738); De Novo Triacylglycerol Biosynthesis TG(20:1(11Z)/18:1(9Z)/22:1(13Z)) (SMP22727); De Novo Triacylglycerol Biosynthesis TG(20:1(11Z)/18:1(9Z)/22:2(13Z,16Z)) (SMP22732); De Novo Triacylglycerol Biosynthesis TG(20:1(11Z)/18:1(9Z)/22:4(7Z,10Z,13Z,16Z)) (SMP22733); De Novo Triacylglycerol Biosynthesis TG(20:1(11Z)/18:1(9Z)/22:5(4Z,7Z,10Z,13Z,16Z)) (SMP22734); De Novo Triacylglycerol Biosynthesis TG(20:1(11Z)/18:1(9Z)/22:5(7Z,10Z,13Z,16Z,19Z)) (SMP22739); De Novo Triacylglycerol Biosynthesis TG(20:1(11Z)/18:1(9Z)/22:6(4Z,7Z,10Z,13Z,16Z,19Z)) (SMP22740); De Novo Triacylglycerol Biosynthesis TG(20:1(11Z)/18:1(9Z)/24:1(15Z)) (SMP22728); De Novo Triacylglycerol Biosynthesis TG(20:1(11Z)/18:2(9Z,12Z)/18:2(9Z,12Z)) (SMP22807); De Novo Triacylglycerol Biosynthesis TG(20:1(11Z)/18:2(9Z,12Z)/18:3(6Z,9Z,12Z)) (SMP22808); De Novo Triacylglycerol Biosynthesis TG(20:1(11Z)/18:2(9Z,12Z)/18:3(9Z,12Z,15Z)) (SMP22813); De Novo Triacylglycerol Biosynthesis TG(20:1(11Z)/18:2(9Z,12Z)/18:4(6Z,9Z,12Z,15Z)) (SMP22814); De Novo Triacylglycerol Biosynthesis TG(20:1(11Z)/18:2(9Z,12Z)/20:1(11Z)) (SMP22803); De Novo Triacylglycerol Biosynthesis TG(20:1(11Z)/18:2(9Z,12Z)/20:2(11Z,14Z)) (SMP34434); De Novo Triacylglycerol Biosynthesis TG(20:1(11Z)/18:2(9Z,12Z)/20:3(5Z,8Z,11Z)) (SMP22804); De Novo Triacylglycerol Biosynthesis TG(20:1(11Z)/18:2(9Z,12Z)/20:3(8Z,11Z,14Z)) (SMP34435); De Novo Triacylglycerol Biosynthesis TG(20:1(11Z)/18:2(9Z,12Z)/20:4(5Z,8Z,11Z,14Z)) (SMP22809); De Novo Triacylglycerol Biosynthesis TG(20:1(11Z)/18:2(9Z,12Z)/20:4(8Z,11Z,14Z,17Z)) (SMP22815); De Novo Triacylglycerol Biosynthesis TG(20:1(11Z)/18:2(9Z,12Z)/20:5(5Z,8Z,11Z,14Z,17Z)) (SMP22816); De Novo Triacylglycerol Biosynthesis TG(20:1(11Z)/18:2(9Z,12Z)/22:1(13Z)) (SMP22805); De Novo Triacylglycerol Biosynthesis TG(20:1(11Z)/18:2(9Z,12Z)/22:2(13Z,16Z)) (SMP22810); De Novo Triacylglycerol Biosynthesis TG(20:1(11Z)/18:2(9Z,12Z)/22:4(7Z,10Z,13Z,16Z)) (SMP22811); De Novo Triacylglycerol Biosynthesis TG(20:1(11Z)/18:2(9Z,12Z)/22:5(4Z,7Z,10Z,13Z,16Z)) (SMP22812); De Novo Triacylglycerol Biosynthesis TG(20:1(11Z)/18:2(9Z,12Z)/22:5(7Z,10Z,13Z,16Z,19Z)) (SMP22817); De Novo Triacylglycerol Biosynthesis TG(20:1(11Z)/18:2(9Z,12Z)/22:6(4Z,7Z,10Z,13Z,16Z,19Z)) (SMP22818); De Novo Triacylglycerol Biosynthesis TG(20:1(11Z)/18:2(9Z,12Z)/24:1(15Z)) (SMP22806); De Novo Triacylglycerol Biosynthesis TG(20:1(11Z)/18:3(6Z,9Z,12Z)/18:2(9Z,12Z)) (SMP22823); De Novo Triacylglycerol Biosynthesis TG(20:1(11Z)/18:3(6Z,9Z,12Z)/18:3(6Z,9Z,12Z)) (SMP22824); De Novo Triacylglycerol Biosynthesis TG(20:1(11Z)/18:3(6Z,9Z,12Z)/18:3(9Z,12Z,15Z)) (SMP22829); De Novo Triacylglycerol Biosynthesis TG(20:1(11Z)/18:3(6Z,9Z,12Z)/18:4(6Z,9Z,12Z,15Z)) (SMP22830); De Novo Triacylglycerol Biosynthesis TG(20:1(11Z)/18:3(6Z,9Z,12Z)/20:1(11Z)) (SMP22819); De Novo Triacylglycerol Biosynthesis TG(20:1(11Z)/18:3(6Z,9Z,12Z)/20:2(11Z,14Z)) (SMP34436); De Novo Triacylglycerol Biosynthesis TG(20:1(11Z)/18:3(6Z,9Z,12Z)/20:3(5Z,8Z,11Z)) (SMP22820); De Novo Triacylglycerol Biosynthesis TG(20:1(11Z)/18:3(6Z,9Z,12Z)/20:3(8Z,11Z,14Z)) (SMP34437); De Novo Triacylglycerol Biosynthesis TG(20:1(11Z)/18:3(6Z,9Z,12Z)/20:4(5Z,8Z,11Z,14Z)) (SMP22825); De Novo Triacylglycerol Biosynthesis TG(20:1(11Z)/18:3(6Z,9Z,12Z)/20:4(8Z,11Z,14Z,17Z)) (SMP22831); De Novo Triacylglycerol Biosynthesis TG(20:1(11Z)/18:3(6Z,9Z,12Z)/20:5(5Z,8Z,11Z,14Z,17Z)) (SMP22832); De Novo Triacylglycerol Biosynthesis TG(20:1(11Z)/18:3(6Z,9Z,12Z)/22:1(13Z)) (SMP22821); De Novo Triacylglycerol Biosynthesis TG(20:1(11Z)/18:3(6Z,9Z,12Z)/22:2(13Z,16Z)) (SMP22826); De Novo Triacylglycerol Biosynthesis TG(20:1(11Z)/18:3(6Z,9Z,12Z)/22:4(7Z,10Z,13Z,16Z)) (SMP22827); De Novo Triacylglycerol Biosynthesis TG(20:1(11Z)/18:3(6Z,9Z,12Z)/22:5(4Z,7Z,10Z,13Z,16Z)) (SMP22828); De Novo Triacylglycerol Biosynthesis TG(20:1(11Z)/18:3(6Z,9Z,12Z)/22:5(7Z,10Z,13Z,16Z,19Z)) (SMP22833); De Novo Triacylglycerol Biosynthesis TG(20:1(11Z)/18:3(6Z,9Z,12Z)/22:6(4Z,7Z,10Z,13Z,16Z,19Z)) (SMP22834); De Novo Triacylglycerol Biosynthesis TG(20:1(11Z)/18:3(6Z,9Z,12Z)/24:1(15Z)) (SMP22822); De Novo Triacylglycerol Biosynthesis TG(20:1(11Z)/18:3(9Z,12Z,15Z)/18:2(9Z,12Z)) (SMP22902); De Novo Triacylglycerol Biosynthesis TG(20:1(11Z)/18:3(9Z,12Z,15Z)/18:3(6Z,9Z,12Z)) (SMP22903); De Novo Triacylglycerol Biosynthesis TG(20:1(11Z)/18:3(9Z,12Z,15Z)/18:3(9Z,12Z,15Z)) (SMP22908); De Novo Triacylglycerol Biosynthesis TG(20:1(11Z)/18:3(9Z,12Z,15Z)/18:4(6Z,9Z,12Z,15Z)) (SMP22909); De Novo Triacylglycerol Biosynthesis TG(20:1(11Z)/18:3(9Z,12Z,15Z)/20:1(11Z)) (SMP22898); De Novo Triacylglycerol Biosynthesis TG(20:1(11Z)/18:3(9Z,12Z,15Z)/20:2(11Z,14Z)) (SMP34438); De Novo Triacylglycerol Biosynthesis TG(20:1(11Z)/18:3(9Z,12Z,15Z)/20:3(5Z,8Z,11Z)) (SMP22899); De Novo Triacylglycerol Biosynthesis TG(20:1(11Z)/18:3(9Z,12Z,15Z)/20:3(8Z,11Z,14Z)) (SMP34439)